L-lysine biosynthesis I in an organism or community that the file does not name
Subsystem of GCA_000156175.1 (dienerlab/2026_strain_course), a genome-scale metabolic model of an organism or community that the file does not name. It holds 3 reactions and 3 genes.

1. ATP:L-aspartate 4-phosphotransferase (rxn00337_c0), EC 2.7.2.4
   ATP + L-Aspartate <=> ADP + 4-Phospho-L-aspartate  (cytosol)
   Genes: GG692711_1_67

2. L-Aspartate-4-semialdehyde:NADP+ oxidoreductase (phosphorylating) (rxn01643_c0), EC 1.2.1.11
   Phosphate + NADP + L-Aspartate4-semialdehyde <=> H+ + NADPH + 4-Phospho-L-aspartate  (cytosol)
   Genes: GG692711_1_66

3. N-Succinyl-L-2,6-diaminoheptanedioate:2-oxoglutarate amino-transferase (rxn03087_c0), EC 2.6.1.17
   2-Oxoglutarate + N-Succinyl-L-2,6-diaminopimelate <=> L-Glutamate + N-Succinyl-L-2-amino-6-oxopimelate  (cytosol)
   Genes: GG692710_1_668

Genes: GG692711_1_67, GG692711_1_66, GG692710_1_668